One subsystem of AGORA2 Salmonella enterica subsp enterica serovar Newport str CVM 21550, a genome-scale metabolic model of Salmonella enterica subsp enterica serovar Newport str CVM 21550, version 2.01: 205 reactions and 65 genes (part 1 of 2).

1. 2-Acyl-1-(1-alkenyl)-sn-glycero-3-phosphate hydrolase
   2-Acyl-1-(1-Alkenyl)-Sn-Glycero-3-Phosphate + Water <-> 1-Alkenyl-2-acylglycerol + 2 proton + hydrogenphosphate  (cytosol)
   Genes: WP_000840121.1

2. CDPcholine:1-alkenyl-2-acylglycerol cholinephosphotransferase
   1-Alkenyl-2-acylglycerol + CDPcholine <-> Choline plasmalogen + CMP + proton  (cytosol)
   Genes: WP_000039993.1

3. Acetyl-CoA:1-alkyl-sn-glycero-3-phosphate 2-O-acetyltransferase
   1-alkyl-sn-glycerol 3-phosphate(1-) + Acetyl-CoA + proton <-> 2-Acetyl-1-alkyl-sn-glycero-3-phosphate + Coenzyme A  (cytosol)
   Genes: SEEN550_RS12915 or WP_001263889.1

4. 14-methyl-hexa-decanoyl-ACP[acyl-carrier-protein] transferase, EC 2.3.1.180
   14-methyl-hexa-decanoyl-ACP + Coenzyme A <-> acyl carrier protein + fa12coa,Anteiso-C17:0 CoA Anteisoheptadecanoyl-CoA  (cytosol)
   Genes: SEEN550_RS13530

5. 2-methylbutanoyl-CoA[acyl-carrier-protein] transferase, EC 2.3.1.180
   2-methylbutanoyl-CoA(4-) + acyl carrier protein <-> 2-methylbutanoyl-ACP,2-methylbutyryl-ACP + Coenzyme A  (cytosol)
   Genes: SEEN550_RS13530

6. 12-methyl-tetra-decanoyl-ACP[acyl-carrier-protein] transferase, EC 2.3.1.180
   12-methyl-tetra-decanoyl-ACP + Coenzyme A <-> acyl carrier protein + fa4coa,Anteiso-C15:0 CoA Anteisopentadecanoyl-CoA  (cytosol)
   Genes: SEEN550_RS13530

7. 2-methylpropionyl-CoA[acyl-carrier-protein] transferase, EC 2.3.1.180
   acyl carrier protein + isobutyryl-CoA(4-) <-> 2-methylpropionyl-ACP,isobutyryl-ACP + Coenzyme A  (cytosol)
   Genes: SEEN550_RS13530

8. 14-methyl-pentadecanoyl-ACP[acyl-carrier-protein] transferase, EC 2.3.1.180
   14-methyl-pentadecanoyl-ACP + Coenzyme A <-> acyl carrier protein + fa6coa,Iso-C16:0 CoA Isohexadecanoyl-CoA  (cytosol)
   Genes: SEEN550_RS13530

9. 15-methyl-hexa-decanoyl-ACP[acyl-carrier-protein] transferase, EC 2.3.1.180
   15-methyl-hexa-decanoyl-ACP + Coenzyme A <-> acyl carrier protein + fa11coa, Iso-C17:0 CoA Isoheptadecanoyl-CoA  (cytosol)
   Genes: SEEN550_RS13530

10. 13-methyl-tetra-decanoyl-ACP[acyl-carrier-protein] transferase, EC 2.3.1.180
   13-methyl-tetra-decanoyl-ACP + Coenzyme A <-> acyl carrier protein + fa3coa,Iso-C15:0 CoA Isopentadecanoyl-CoA  (cytosol)
   Genes: SEEN550_RS13530

11. 12-methyl-tridecanoyl-ACP[acyl-carrier-protein] transferase, EC 2.3.1.180
   12-methyl-tridecanoyl-ACP + Coenzyme A <-> acyl carrier protein + fa1coa,Iso-C14:0 CoA Isotetradecanoyl-CoA  (cytosol)
   Genes: SEEN550_RS13530

12. 3-methylbutanoyl-CoA[acyl-carrier-protein] transferase, EC 2.3.1.180
   acyl carrier protein + Isovaleryl-CoA <-> 3-methylbutanoyl-ACP,isovaleryl-ACP + Coenzyme A  (cytosol)
   Genes: SEEN550_RS13530

13. hexadecanoyl-ACP[acyl-carrier-protein] transferase, EC 2.3.1.180
   Coenzyme A + Palmitoyl-ACP (n-C16:0ACP) <-> acyl carrier protein + Palmitoyl-CoA (n-C16:0CoA)  (cytosol)
   Genes: SEEN550_RS13530

14. stearyl-ACP[acyl-carrier-protein] transferase, EC 2.3.1.180
   Coenzyme A + Octadecanoyl-ACP (n-C18:0ACP) <-> acyl carrier protein + Stearoyl-CoA (n-C18:0CoA)  (cytosol)
   Genes: SEEN550_RS13530

15. tetradecanoyl-ACP[acyl-carrier-protein] transferase, EC 2.3.1.180
   Coenzyme A + Myristoyl-ACP (n-C14:0ACP) <-> acyl carrier protein + Tetradecanoyl-CoA (n-C14:0CoA)  (cytosol)
   Genes: SEEN550_RS13530

16. myristoyl-1-acylglycerol-3-phosphate O-acyltransferase, EC 2.3.1.51
   1-tetradecanoyl-sn-glycerol 3-phosphate + Tetradecanoyl-CoA (n-C14:0CoA) -> Coenzyme A + 1,2-ditetradecanoyl-sn-glycerol 3-phosphate  (cytosol)
   Genes: SEEN550_RS02990 or WP_000965730.1

17. CDP-diacylglycerol synthetase (n-C14:0), EC 2.7.7.41
   CTP + proton + 1,2-ditetradecanoyl-sn-glycerol 3-phosphate -> CDP-1,2-ditetradecanoylglycerol + Diphosphate  (cytosol)
   Genes: SEEN550_RS18855 or WP_000922422.1

18. CDP-Diacylglycerol pyrophostatase (n-C14:0), EC 3.6.1.26
   CDP-1,2-ditetradecanoylglycerol + Water -> CMP + 2 proton + 1,2-ditetradecanoyl-sn-glycerol 3-phosphate  (cytosol)
   Genes: SEEN550_RS22845 or WP_000750762.1

19. Phosphatidylglycerol synthase (n-C14:0), EC 2.7.8.5
   CDP-1,2-ditetradecanoylglycerol + Glycerol 3-phosphate -> CMP + proton + Phosphatidylglycerophosphate (ditetradecanoyl, n-C14:0)  (cytosol)
   Genes: SEEN550_RS09415 or WP_001160192.1

20. phosphatidylglycerol phosphate phosphatase (n-C14:0), EC 3.1.3.27
   Water + Phosphatidylglycerophosphate (ditetradecanoyl, n-C14:0) -> Phosphatidylglycerol (ditetradecanoyl, n-C14:0) + hydrogenphosphate  (cytosol)
   Genes: (WP_000154066.1 or SEEN550_RS17775) or (SEEN550_RS10750 or WP_000948651.1)

21. myristoyl-cardiolipin synthase, EC 2.7.8.-
   2 Phosphatidylglycerol (ditetradecanoyl, n-C14:0) <-> cardiolipin (tetratetradecanoyl, n-C14:0) + Glycerol  (cytosol)
   Genes: SEEN550_RS10585 or SEEN550_RS15720

22. palmitoyl-cardiolipin synthase, EC 2.7.8.-
   2 Phosphatidylglycerol (dihexadecanoyl, n-C16:0) <-> cardiolipin (tetrahexadecanoyl, n-C16:0) + Glycerol  (cytosol)
   Genes: SEEN550_RS10585 or SEEN550_RS15720

23. stearoyl-cardiolipin synthase, EC 2.7.8.-
   2 Phosphatidylglycerol (dioctadecanoyl, n-C18:0) <-> cardiolipin (tetraoctadecanoyl, n-C18:0) + Glycerol  (cytosol)
   Genes: SEEN550_RS10585 or SEEN550_RS15720

24. anteisopentadecanoyl-cardiolipin synthase, EC 2.7.8.-
   2 Phosphatidylglycerol (12-methyl-tetradecanoyl, anteiso-C15) <-> cardiolipin (12-methyl-tetradecanoyl, anteiso-C15) + Glycerol  (cytosol)
   Genes: SEEN550_RS15720 or SEEN550_RS10585

25. anteisoheptadecanoyl-cardiolipin synthase, EC 2.7.8.-
   2 Phosphatidylglycerol (14-methyl-hexadecanoyl, anteiso-C17) <-> cardiolipin (14-methyl-hexadecanoyl, anteiso-C17) + Glycerol  (cytosol)
   Genes: SEEN550_RS10585 or SEEN550_RS15720

26. isotetradecanoyl-cardiolipin synthase, EC 2.7.8.-
   2 Phosphatidylglycerol (12-methyltridecanoyl, iso-C14) <-> cardiolipin (12-methyl-tridecanoyl, iso-C14) + Glycerol  (cytosol)
   Genes: SEEN550_RS10585 or SEEN550_RS15720

27. isopentadecanoyl-cardiolipin synthase, EC 2.7.8.-
   2 Phosphatidylglycerol (13-methyltetradecanoyl, iso-C15) <-> cardiolipin (13-methyl-tetradecanoyl, iso-C15) + Glycerol  (cytosol)
   Genes: SEEN550_RS15720 or SEEN550_RS10585

28. isohexadecanoyl-cardiolipin synthase, EC 2.7.8.-
   2 Phosphatidylglycerol (14-methylpentadecanoyl, iso-C16) <-> cardiolipin (14-methyl-pentadecanoyl, iso-C16) + Glycerol  (cytosol)
   Genes: SEEN550_RS15720 or SEEN550_RS10585

29. isoheptadecanoyl-cardiolipin synthase, EC 2.7.8.-
   2 Phosphatidylglycerol (15-methyl-hexadecanoyl, iso-C17) <-> cardiolipin (15-methyl-hexadecanoyl, iso-C17) + Glycerol  (cytosol)
   Genes: SEEN550_RS10585 or SEEN550_RS15720

30. Glycerol dehydrogenase, EC 1.1.1.6
   Glycerol + Nicotinamide adenine dinucleotide -> glycerone + proton + Nicotinamide adenine dinucleotide - reduced  (cytosol)
   Genes: (SEEN550_RS22625 or SEEN550_RS00790 or SEEN550_RS16830 or WP_000258846.1 or WP_000374031.1) or (SEEN550_RS16830 or SEEN550_RS00790 or SEEN550_RS22625 or WP_000258846.1 or WP_000374031.1)

31. Glycerol Kinase, EC 2.7.1.30
   ATP + Glycerol -> ADP + Glycerol 3-phosphate + proton  (cytosol)
   Genes: WP_000136809.1 or SEEN550_RS22740

32. glycerol-3-phosphate acyltransferase (C12:0), EC 2.3.1.15
   Dodecanoyl-ACP (n-C12:0ACP) + Glycerol 3-phosphate -> 1-acyl-sn-glycerol 3-phosphate(2-) + acyl carrier protein  (cytosol)
   Genes: (SEEN550_RS21960 or WP_001272784.1) or (SEEN550_RS13540 and SEEN550_RS02810)

33. 1-tetradecanoyl-sn-glycerol 3-phosphate O-acyltransferase (n-C12:0), EC 2.3.1.51
   1-acyl-sn-glycerol 3-phosphate(2-) + Dodecanoyl-ACP (n-C12:0ACP) -> acyl carrier protein + 1,2-didodecanoyl-sn-glycerol 3-phosphate  (cytosol)
   Genes: WP_000965730.1 or SEEN550_RS02990

34. CDP-diacylglycerol synthetase (n-C12:0), EC 2.7.7.41
   CTP + proton + 1,2-didodecanoyl-sn-glycerol 3-phosphate -> CDP-1,2-didodecanoylglycerol + Diphosphate  (cytosol)
   Genes: SEEN550_RS18855 or WP_000922422.1

35. CDP-Diacylglycerol pyrophostatase (n-C12:0), EC 3.6.1.26
   CDP-1,2-didodecanoylglycerol + Water -> CMP + 2 proton + 1,2-didodecanoyl-sn-glycerol 3-phosphate  (cytosol)
   Genes: WP_000750762.1 or SEEN550_RS22845

36. Phosphatidylglycerol synthase (n-C12:0), EC 2.7.8.5
   CDP-1,2-didodecanoylglycerol + Glycerol 3-phosphate -> CMP + proton + Phosphatidylglycerophosphate (didodecanoyl, n-C12:0)  (cytosol)
   Genes: WP_001160192.1 or SEEN550_RS09415

37. phosphatidylglycerol phosphate phosphatase (n-C14:0), EC 3.1.3.27
   Water + Phosphatidylglycerophosphate (didodecanoyl, n-C12:0) -> Phosphatidylglycerol (didodecanoyl, n-C12:0) + hydrogenphosphate  (cytosol)
   Genes: (SEEN550_RS17775 or WP_000154066.1) or (WP_000948651.1 or SEEN550_RS10750)

38. Phosphatidylserine syntase (n-C12:0), EC 2.7.8.8
   CDP-1,2-didodecanoylglycerol + L-serine -> CMP + proton + phosphatidylserine (didodecanoyl, n-C12:0)  (cytosol)
   Genes: SEEN550_RS05575

39. Phosphatidylserine decarboxylase (n-C12:0), EC 4.1.1.65
   proton + phosphatidylserine (didodecanoyl, n-C12:0) -> Carbon dioxide + phosphatidylethanolamine (didodecanoyl, n-C12:0)  (cytosol)
   Genes: SEEN550_RS21305

40. Lysophospholipase L1 (2-acylglycerophosphotidate, n-C12:0), EC 3.1.1.5
   1-acyl-sn-glycerol 3-phosphate(2-) + Water -> laurate + Glycerol 3-phosphate + proton  (cytosol)
   Genes: WP_000487685.1 or SEEN550_RS23575

41. glycerol-3-phosphate acyltransferase (C14:0), EC 2.3.1.15
   Glycerol 3-phosphate + Myristoyl-ACP (n-C14:0ACP) -> 1-tetradecanoyl-sn-glycerol 3-phosphate + acyl carrier protein  (cytosol)
   Genes: (SEEN550_RS21960 or WP_001272784.1) or (SEEN550_RS02810 and SEEN550_RS13540)

42. 1-tetradecanoyl-sn-glycerol 3-phosphate O-acyltransferase (n-C14:0), EC 2.3.1.51
   1-tetradecanoyl-sn-glycerol 3-phosphate + Myristoyl-ACP (n-C14:0ACP) -> acyl carrier protein + 1,2-ditetradecanoyl-sn-glycerol 3-phosphate  (cytosol)
   Genes: WP_000965730.1 or SEEN550_RS02990

43. Lysophospholipase L1 (2-acylglycerophosphotidate, n-C14:0), EC 3.1.1.5
   1-tetradecanoyl-sn-glycerol 3-phosphate + Water -> Glycerol 3-phosphate + proton + tetradecanoate (n-C14:0)  (cytosol)
   Genes: WP_000487685.1 or SEEN550_RS23575

44. glycerol-3-phosphate acyltransferase (C14:1), EC 2.3.1.15
   Glycerol 3-phosphate + cis-tetradec-7-enoyl-[acyl-carrier protein] (n-C14:1) -> 1-tetradec-7-enoyl-sn-glycerol 3-phosphate + acyl carrier protein  (cytosol)
   Genes: (SEEN550_RS21960 or WP_001272784.1) or (SEEN550_RS02810 and SEEN550_RS13540)

45. 1-tetradec-7-enoyl-sn-glycerol 3-phosphate O-acyltransferase (n-C14:1), EC 2.3.1.51
   1-tetradec-7-enoyl-sn-glycerol 3-phosphate + cis-tetradec-7-enoyl-[acyl-carrier protein] (n-C14:1) -> acyl carrier protein + 1,2-ditetradec-7-enoyl-sn-glycerol 3-phosphate  (cytosol)
   Genes: SEEN550_RS02990 or WP_000965730.1

46. CDP-diacylglycerol synthetase (n-C14:1), EC 2.7.7.41
   CTP + proton + 1,2-ditetradec-7-enoyl-sn-glycerol 3-phosphate -> CDP-1,2-ditetradec-7-enoylglycerol + Diphosphate  (cytosol)
   Genes: WP_000922422.1 or SEEN550_RS18855

47. CDP-Diacylglycerol pyrophostatase (n-C14:1), EC 3.6.1.26
   CDP-1,2-ditetradec-7-enoylglycerol + Water -> CMP + 2 proton + 1,2-ditetradec-7-enoyl-sn-glycerol 3-phosphate  (cytosol)
   Genes: WP_000750762.1 or SEEN550_RS22845

48. Phosphatidylglycerol synthase (n-C14:1), EC 2.7.8.5
   CDP-1,2-ditetradec-7-enoylglycerol + Glycerol 3-phosphate -> CMP + proton + Phosphatidylglycerophosphate (ditetradec-7-enoyl, n-C14:1)  (cytosol)
   Genes: WP_001160192.1 or SEEN550_RS09415

49. phosphatidylglycerol phosphate phosphatase (n-C14:1), EC 3.1.3.27
   Water + Phosphatidylglycerophosphate (ditetradec-7-enoyl, n-C14:1) -> Phosphatidylglycerol (ditetradec-7-enoyl, n-C14:1) + hydrogenphosphate  (cytosol)
   Genes: (SEEN550_RS17775 or WP_000154066.1) or (WP_000948651.1 or SEEN550_RS10750)

50. Phosphatidylserine syntase (n-C14:1), EC 2.7.8.8
   CDP-1,2-ditetradec-7-enoylglycerol + L-serine -> CMP + proton + phosphatidylserine (ditetradec-7-enoyl, n-C14:1)  (cytosol)
   Genes: SEEN550_RS05575

51. Phosphatidylserine decarboxylase (n-C14:1), EC 4.1.1.65
   proton + phosphatidylserine (ditetradec-7-enoyl, n-C14:1) -> Carbon dioxide + phosphatidylethanolamine (ditetradec-7-enoyl, n-C14:1)  (cytosol)
   Genes: SEEN550_RS21305

52. Lysophospholipase L1 (2-acylglycerophosphotidate, n-C14:1), EC 3.1.1.5
   1-tetradec-7-enoyl-sn-glycerol 3-phosphate + Water -> Glycerol 3-phosphate + proton + tetradecenoate (n-C14:1)  (cytosol)
   Genes: WP_000487685.1 or SEEN550_RS23575

53. glycerol-3-phosphate acyltransferase (C16:0), EC 2.3.1.15
   Glycerol 3-phosphate + Palmitoyl-ACP (n-C16:0ACP) -> 1-hexadecanoyl-sn-glycerol 3-phosphate + acyl carrier protein  (cytosol)
   Genes: (WP_001272784.1 or SEEN550_RS21960) or (SEEN550_RS13540 and SEEN550_RS02810)

54. palmitoyl-1-acylglycerol-3-phosphate O-acyltransferase, EC 2.3.1.51
   1-hexadecanoyl-sn-glycerol 3-phosphate + Palmitoyl-CoA (n-C16:0CoA) -> Coenzyme A + 1,2-dihexadecanoyl-sn-glycerol 3-phosphate  (cytosol)
   Genes: WP_000965730.1 or SEEN550_RS02990

55. CDP-diacylglycerol synthetase (n-C16:0), EC 2.7.7.41
   CTP + proton + 1,2-dihexadecanoyl-sn-glycerol 3-phosphate -> CDP-1,2-dihexadecanoylglycerol + Diphosphate  (cytosol)
   Genes: WP_000922422.1 or SEEN550_RS18855

56. CDP-Diacylglycerol pyrophostatase (n-C16:0), EC 3.6.1.26
   CDP-1,2-dihexadecanoylglycerol + Water -> CMP + 2 proton + 1,2-dihexadecanoyl-sn-glycerol 3-phosphate  (cytosol)
   Genes: WP_000750762.1 or SEEN550_RS22845

57. Phosphatidylglycerol synthase (n-C16:0), EC 2.7.8.5
   CDP-1,2-dihexadecanoylglycerol + Glycerol 3-phosphate -> CMP + proton + Phosphatidylglycerophosphate (dihexadecanoyl, n-C16:0)  (cytosol)
   Genes: WP_001160192.1 or SEEN550_RS09415

58. phosphatidylglycerol phosphate phosphatase (n-C16:0), EC 3.1.3.27
   Water + Phosphatidylglycerophosphate (dihexadecanoyl, n-C16:0) -> Phosphatidylglycerol (dihexadecanoyl, n-C16:0) + hydrogenphosphate  (cytosol)
   Genes: (WP_000154066.1 or SEEN550_RS17775) or (SEEN550_RS10750 or WP_000948651.1)

59. Phosphatidylserine syntase (n-C16:0), EC 2.7.8.8
   CDP-1,2-dihexadecanoylglycerol + L-serine -> CMP + proton + phosphatidylserine (dihexadecanoyl, n-C16:0)  (cytosol)
   Genes: SEEN550_RS05575

60. Phosphatidylserine decarboxylase (n-C16:0), EC 4.1.1.65
   proton + phosphatidylserine (dihexadecanoyl, n-C16:0) -> Carbon dioxide + phosphatidylethanolamine (dihexadecanoyl, n-C16:0)  (cytosol)
   Genes: SEEN550_RS21305

61. 1-hexadecanoyl-sn-glycerol 3-phosphate O-acyltransferase (n-C16:0), EC 2.3.1.51
   1-hexadecanoyl-sn-glycerol 3-phosphate + Palmitoyl-ACP (n-C16:0ACP) -> acyl carrier protein + 1,2-dihexadecanoyl-sn-glycerol 3-phosphate  (cytosol)
   Genes: SEEN550_RS02990 or WP_000965730.1

62. Lysophospholipase L1 (2-acylglycerophosphotidate, n-C16:0), EC 3.1.1.5
   1-hexadecanoyl-sn-glycerol 3-phosphate + Water -> Glycerol 3-phosphate + proton + Hexadecanoate (n-C16:0)  (cytosol)
   Genes: WP_000487685.1 or SEEN550_RS23575

63. glycerol-3-phosphate acyltransferase (C16:1), EC 2.3.1.15
   Glycerol 3-phosphate + cis-hexadec-9-enoyl-[acyl-carrier protein] (n-C16:1) -> 1-hexadec-9-enoyl-sn-glycerol 3-phosphate + acyl carrier protein  (cytosol)
   Genes: (SEEN550_RS21960 or WP_001272784.1) or (SEEN550_RS13540 and SEEN550_RS02810)

64. 1-hexadec-7-enoyl-sn-glycerol 3-phosphate O-acyltransferase (n-C16:1), EC 2.3.1.51
   1-hexadec-9-enoyl-sn-glycerol 3-phosphate + cis-hexadec-9-enoyl-[acyl-carrier protein] (n-C16:1) -> acyl carrier protein + 1,2-dihexadec-9-enoyl-sn-glycerol 3-phosphate  (cytosol)
   Genes: SEEN550_RS02990 or WP_000965730.1

65. CDP-diacylglycerol synthetase (n-C16:1), EC 2.7.7.41
   CTP + proton + 1,2-dihexadec-9-enoyl-sn-glycerol 3-phosphate -> CDP-1,2-dihexadec-9-enoylglycerol + Diphosphate  (cytosol)
   Genes: WP_000922422.1 or SEEN550_RS18855

66. CDP-Diacylglycerol pyrophostatase (n-C16:1), EC 3.6.1.26
   CDP-1,2-dihexadec-9-enoylglycerol + Water -> CMP + 2 proton + 1,2-dihexadec-9-enoyl-sn-glycerol 3-phosphate  (cytosol)
   Genes: SEEN550_RS22845 or WP_000750762.1

67. Phosphatidylglycerol synthase (n-C16:1), EC 2.7.8.5
   CDP-1,2-dihexadec-9-enoylglycerol + Glycerol 3-phosphate -> CMP + proton + Phosphatidylglycerophosphate (dihexadec-9-enoyl, n-C16:1)  (cytosol)
   Genes: SEEN550_RS09415 or WP_001160192.1

68. phosphatidylglycerol phosphate phosphatase (n-C16:1), EC 3.1.3.27
   Water + Phosphatidylglycerophosphate (dihexadec-9-enoyl, n-C16:1) -> Phosphatidylglycerol (dihexadec-9-enoyl, n-C16:1) + hydrogenphosphate  (cytosol)
   Genes: (WP_000154066.1 or SEEN550_RS17775) or (WP_000948651.1 or SEEN550_RS10750)

69. Phosphatidylserine syntase (n-C16:1), EC 2.7.8.8
   CDP-1,2-dihexadec-9-enoylglycerol + L-serine -> CMP + proton + phosphatidylserine (dihexadec-9-enoyl, n-C16:1)  (cytosol)
   Genes: SEEN550_RS05575

70. Phosphatidylserine decarboxylase (n-C16:1), EC 4.1.1.65
   proton + phosphatidylserine (dihexadec-9-enoyl, n-C16:1) -> Carbon dioxide + phosphatidylethanolamine (dihexadec-9enoyl, n-C16:1)  (cytosol)
   Genes: SEEN550_RS21305

71. Lysophospholipase L1 (2-acylglycerophosphotidate, n-C16:1), EC 3.1.1.5
   1-hexadec-9-enoyl-sn-glycerol 3-phosphate + Water -> Glycerol 3-phosphate + proton + Hexadecenoate (n-C16:1)  (cytosol)
   Genes: WP_000487685.1 or SEEN550_RS23575

72. glycerol-3-phosphate acyltransferase (C18:0), EC 2.3.1.15
   Glycerol 3-phosphate + Octadecanoyl-ACP (n-C18:0ACP) -> 1-octadecanoyl-sn-glycerol 3-phosphate + acyl carrier protein  (cytosol)
   Genes: (WP_001272784.1 or SEEN550_RS21960) or (SEEN550_RS02810 and SEEN550_RS13540)

73. stearoyl-1-acylglycerol-3-phosphate O-acyltransferase, EC 2.3.1.51
   1-octadecanoyl-sn-glycerol 3-phosphate + Stearoyl-CoA (n-C18:0CoA) -> Coenzyme A + 1,2-dioctadecanoyl-sn-glycerol 3-phosphate  (cytosol)
   Genes: SEEN550_RS02990 or WP_000965730.1

74. CDP-diacylglycerol synthetase (n-C18:0), EC 2.7.7.41
   CTP + proton + 1,2-dioctadecanoyl-sn-glycerol 3-phosphate -> CDP-1,2-dioctadecanoylglycerol + Diphosphate  (cytosol)
   Genes: WP_000922422.1 or SEEN550_RS18855

75. CDP-Diacylglycerol pyrophostatase (n-C18:0), EC 3.6.1.26
   CDP-1,2-dioctadecanoylglycerol + Water -> CMP + 2 proton + 1,2-dioctadecanoyl-sn-glycerol 3-phosphate  (cytosol)
   Genes: SEEN550_RS22845 or WP_000750762.1

76. Phosphatidylglycerol synthase (n-C18:0), EC 2.7.8.5
   CDP-1,2-dioctadecanoylglycerol + Glycerol 3-phosphate -> CMP + proton + Phosphatidylglycerophosphate (dioctadecanoyl, n-C18:0)  (cytosol)
   Genes: SEEN550_RS09415 or WP_001160192.1

77. phosphatidylglycerol phosphate phosphatase (n-C18:0), EC 3.1.3.27
   Water + Phosphatidylglycerophosphate (dioctadecanoyl, n-C18:0) -> Phosphatidylglycerol (dioctadecanoyl, n-C18:0) + hydrogenphosphate  (cytosol)
   Genes: (WP_000154066.1 or SEEN550_RS17775) or (WP_000948651.1 or SEEN550_RS10750)

78. Phosphatidylserine syntase (n-C18:0), EC 2.7.8.8
   CDP-1,2-dioctadecanoylglycerol + L-serine -> CMP + proton + phosphatidylserine (dioctadecanoyl, n-C18:0)  (cytosol)
   Genes: SEEN550_RS05575

79. Phosphatidylserine decarboxylase (n-C18:0), EC 4.1.1.65
   proton + phosphatidylserine (dioctadecanoyl, n-C18:0) -> Carbon dioxide + phosphatidylethanolamine (dioctadecanoyl, n-C18:0)  (cytosol)
   Genes: SEEN550_RS21305

80. 1-octadecanoyl-sn-glycerol 3-phosphate O-acyltransferase (n-C18:0), EC 2.3.1.51
   1-octadecanoyl-sn-glycerol 3-phosphate + Octadecanoyl-ACP (n-C18:0ACP) -> acyl carrier protein + 1,2-dioctadecanoyl-sn-glycerol 3-phosphate  (cytosol)
   Genes: WP_000965730.1 or SEEN550_RS02990

81. Lysophospholipase L1 (2-acylglycerophosphotidate, n-C18:0), EC 3.1.1.5
   1-octadecanoyl-sn-glycerol 3-phosphate + Water -> Glycerol 3-phosphate + proton + octadecanoate (n-C18:0)  (cytosol)
   Genes: WP_000487685.1 or SEEN550_RS23575

82. glycerol-3-phosphate acyltransferase (C18:1), EC 2.3.1.15
   Glycerol 3-phosphate + cis-octadec-11-enoyl-[acyl-carrier protein] (n-C18:1) -> 1-octadec-11-enoyl-sn-glycerol 3-phosphate + acyl carrier protein  (cytosol)
   Genes: (WP_001272784.1 or SEEN550_RS21960) or (SEEN550_RS02810 and SEEN550_RS13540)

83. 1-octadec-7-enoyl-sn-glycerol 3-phosphate O-acyltransferase (n-C18:1), EC 2.3.1.51
   1-octadec-11-enoyl-sn-glycerol 3-phosphate + cis-octadec-11-enoyl-[acyl-carrier protein] (n-C18:1) -> acyl carrier protein + 1,2-dioctadec-11-enoyl-sn-glycerol 3-phosphate  (cytosol)
   Genes: SEEN550_RS02990 or WP_000965730.1

84. CDP-diacylglycerol synthetase (n-C18:1), EC 2.7.7.41
   CTP + proton + 1,2-dioctadec-11-enoyl-sn-glycerol 3-phosphate -> CDP-1,2-dioctadec-11-enoylglycerol + Diphosphate  (cytosol)
   Genes: SEEN550_RS18855 or WP_000922422.1

85. CDP-Diacylglycerol pyrophostatase (n-C18:1), EC 3.6.1.26
   CDP-1,2-dioctadec-11-enoylglycerol + Water -> CMP + 2 proton + 1,2-dioctadec-11-enoyl-sn-glycerol 3-phosphate  (cytosol)
   Genes: WP_000750762.1 or SEEN550_RS22845

86. Phosphatidylglycerol synthase (n-C18:1), EC 2.7.8.5
   CDP-1,2-dioctadec-11-enoylglycerol + Glycerol 3-phosphate -> CMP + proton + Phosphatidylglycerophosphate (dioctadec-11-enoyl, n-C18:1)  (cytosol)
   Genes: WP_001160192.1 or SEEN550_RS09415

87. phosphatidylglycerol phosphate phosphatase (n-C18:1), EC 3.1.3.27
   Water + Phosphatidylglycerophosphate (dioctadec-11-enoyl, n-C18:1) -> Phosphatidylglycerol (dioctadec-11-enoyl, n-C18:1) + hydrogenphosphate  (cytosol)
   Genes: (SEEN550_RS17775 or WP_000154066.1) or (SEEN550_RS10750 or WP_000948651.1)

88. Phosphatidylserine syntase (n-C18:1), EC 2.7.8.8
   CDP-1,2-dioctadec-11-enoylglycerol + L-serine -> CMP + proton + phosphatidylserine (dioctadec-11-enoyl, n-C18:1)  (cytosol)
   Genes: SEEN550_RS05575

89. Phosphatidylserine decarboxylase (n-C18:1), EC 4.1.1.65
   proton + phosphatidylserine (dioctadec-11-enoyl, n-C18:1) -> Carbon dioxide + phosphatidylethanolamine (dioctadec-11-enoyl, n-C18:1)  (cytosol)
   Genes: SEEN550_RS21305

90. Lysophospholipase L1 (2-acylglycerophosphotidate, n-C18:1), EC 3.1.1.5
   1-octadec-11-enoyl-sn-glycerol 3-phosphate + Water -> Glycerol 3-phosphate + proton + octadecenoate (n-C18:1)  (cytosol)
   Genes: WP_000487685.1 or SEEN550_RS23575

91. anteisopentadecanoyl-glycerol-3-phosphate O-acyltransferase, EC 2.3.1.15
   fa4coa,Anteiso-C15:0 CoA Anteisopentadecanoyl-CoA + Glycerol 3-phosphate + proton -> 1-anteisopentadecanoyl-sn-glycerol 3-phosphate (12-methyl-tetradecanoyl, anteiso-C15) + Coenzyme A  (cytosol)
   Genes: (WP_001272784.1 or SEEN550_RS21960) or (SEEN550_RS02810 and SEEN550_RS13540)

92. anteisopentadecanoyl-1-acylglycerol-3-phosphate O-acyltransferase, EC 2.3.1.51
   1-anteisopentadecanoyl-sn-glycerol 3-phosphate (12-methyl-tetradecanoyl, anteiso-C15) + fa4coa,Anteiso-C15:0 CoA Anteisopentadecanoyl-CoA -> Coenzyme A + proton + 1,2-dianteisopentadecanoyl-sn-glycerol 3-phosphate (12-methyl-tetradecanoyl, anteiso-C15)  (cytosol)
   Genes: SEEN550_RS02990 or WP_000965730.1

93. anteisopentadecanoyl-phosphatidate cytidylyltransferase, EC 2.7.7.41
   CTP + proton + 1,2-dianteisopentadecanoyl-sn-glycerol 3-phosphate (12-methyl-tetradecanoyl, anteiso-C15) -> CDP-1,2-dianteisopentadecanoylglycerol (12-methyl-tetradecanoyl, anteiso-C15) + Diphosphate  (cytosol)
   Genes: WP_000922422.1 or SEEN550_RS18855

94. anteisopentadecanoyl-CDPdiacylglycerolsn-glycerol-3-phosphate 3-phosphatidyltransferase, EC 2.7.8.5
   CDP-1,2-dianteisopentadecanoylglycerol (12-methyl-tetradecanoyl, anteiso-C15) + Glycerol 3-phosphate -> CMP + proton + Phosphatidylglycerophosphate (12-methyl-tetradecanoyl, anteiso-C15)  (cytosol)
   Genes: WP_001160192.1 or SEEN550_RS09415

95. anteisopentadecanoyl-Phosphatidylglycerophosphate phosphohydrolase, EC 3.1.3.27
   Water + Phosphatidylglycerophosphate (12-methyl-tetradecanoyl, anteiso-C15) -> Phosphatidylglycerol (12-methyl-tetradecanoyl, anteiso-C15) + hydrogenphosphate  (cytosol)
   Genes: (WP_000154066.1 or SEEN550_RS17775) or (SEEN550_RS10750 or WP_000948651.1)

96. anteisopentadecanoyl-CDPdiacylglycerol-serine O-phosphatidyltransferase, EC 2.7.8.8
   CDP-1,2-dianteisopentadecanoylglycerol (12-methyl-tetradecanoyl, anteiso-C15) + L-serine -> CMP + proton + Phosphatidylserine (12-methyl-tetradecanoyl, anteiso-C15)  (cytosol)
   Genes: SEEN550_RS05575

97. anteisopentadecanoyl-phosphatidylserine decarboxylase, EC 4.1.1.65
   proton + Phosphatidylserine (12-methyl-tetradecanoyl, anteiso-C15) -> Carbon dioxide + Phosphatidylethanolamine (12-methyl-tetradecanoyl, anteiso-C15)  (cytosol)
   Genes: SEEN550_RS21305

98. anteisoheptadecanoyl-glycerol-3-phosphate O-acyltransferase, EC 2.3.1.15
   fa12coa,Anteiso-C17:0 CoA Anteisoheptadecanoyl-CoA + Glycerol 3-phosphate -> 1-anteisoheptadecanoyl-sn-glycerol 3-phosphate (14-methyl-hexadecanoyl, anteiso-C17) + Coenzyme A  (cytosol)
   Genes: (SEEN550_RS21960 or WP_001272784.1) or (SEEN550_RS13540 and SEEN550_RS02810)

99. anteisoheptadecanoyl-1-acylglycerol-3-phosphate O-acyltransferase, EC 2.3.1.51
   1-anteisoheptadecanoyl-sn-glycerol 3-phosphate (14-methyl-hexadecanoyl, anteiso-C17) + fa12coa,Anteiso-C17:0 CoA Anteisoheptadecanoyl-CoA -> Coenzyme A + 1,2-dianteisoheptadecanoyl-sn-glycerol 3-phosphate (14-methyl-hexadecanoyl, anteiso-C17)  (cytosol)
   Genes: WP_000965730.1 or SEEN550_RS02990

100. anteisoheptadecanoyl-phosphatidate cytidylyltransferase, EC 2.7.7.41
   CTP + proton + 1,2-dianteisoheptadecanoyl-sn-glycerol 3-phosphate (14-methyl-hexadecanoyl, anteiso-C17) -> CDP-1,2-dianteisoheptadecanoylglycerol (14-methyl-hexadecanoyl, anteiso-C17) + Diphosphate  (cytosol)
   Genes: WP_000922422.1 or SEEN550_RS18855

101. anteisoheptadecanoyl-CDPdiacylglycerolsn-glycerol-3-phosphate 3-phosphatidyltransferase, EC 2.7.8.5
   CDP-1,2-dianteisoheptadecanoylglycerol (14-methyl-hexadecanoyl, anteiso-C17) + Glycerol 3-phosphate -> CMP + proton + Phosphatidylglycerophosphate (14-methyl-hexadecanoyl, anteiso-C17)  (cytosol)
   Genes: WP_001160192.1 or SEEN550_RS09415

102. anteisoheptadecanoyl-Phosphatidylglycerophosphate phosphohydrolase, EC 3.1.3.27
   Water + Phosphatidylglycerophosphate (14-methyl-hexadecanoyl, anteiso-C17) -> Phosphatidylglycerol (14-methyl-hexadecanoyl, anteiso-C17) + hydrogenphosphate  (cytosol)
   Genes: (SEEN550_RS17775 or WP_000154066.1) or (SEEN550_RS10750 or WP_000948651.1)

103. anteisoheptadecanoyl-CDPdiacylglycerol-serine O-phosphatidyltransferase, EC 2.7.8.8
   CDP-1,2-dianteisoheptadecanoylglycerol (14-methyl-hexadecanoyl, anteiso-C17) + L-serine -> CMP + proton + Phosphatidylserine (14-methyl-hexadecanoyl, anteiso-C17)  (cytosol)
   Genes: SEEN550_RS05575

104. anteisoheptadecanoyl-phosphatidylserine decarboxylase, EC 4.1.1.65
   proton + Phosphatidylserine (14-methyl-hexadecanoyl, anteiso-C17) -> Carbon dioxide + Phosphatidylethanolamine (14-methyl-hexadecanoyl, anteiso-C17)  (cytosol)
   Genes: SEEN550_RS21305

Subsystem: Glycerophospholipid metabolism